AAA028P02_SEED_model (celawson87/reverseEcology): Galactose metabolism
Organism: an organism or community that the file does not name
3 reactions and 4 genes.
The model file names no subsystems; reactions are grouped by the subsystem or pathway that their identifiers have in BiGG, VMH, KEGG or MetaCyc, so a group may be only a fragment of its pathway.

1. UTP:alpha-D-hexose-1-phosphate uridylyltransferase, EC 2.7.7.10
   D-Galactose 1-phosphate + UTP ⇌ UDP-galactose + PPi  (cytosol_0)
   Genes: kb|g.261692.CDS.239

2. UDPglucose 4-epimerase, EC 5.1.3.2
   UDP-glucose ⇌ UDP-galactose  (cytosol_0)
   Genes: kb|g.261692.CDS.765 or kb|g.261692.CDS.586

3. ATP:D-tagatose-6-phosphate 1-phosphotransferase, EC 2.7.1.145
   ATP + D-Tagatose 6-phosphate ⇌ ADP + D-Tagatose 1,6-biphosphate  (cytosol_0)
   Genes: unknown gene and kb|g.261692.CDS.331

Genes: kb|g.261692.CDS.239, kb|g.261692.CDS.331, kb|g.261692.CDS.765, kb|g.261692.CDS.586